Fusobacterium nucleatum subsp. nucleatum ATCC 25586 SEED model (ModelSEED/ProjectNotebooks): Pentose phosphate pathway
Organism: Fusobacterium nucleatum subsp. nucleatum ATCC 25586
3 reactions and 3 genes.

reaction | equation | compartment | EC | gene rule | PMID
rxn00785: D-Fructose 6-phosphate:D-glyceraldehyde-3-phosphate glycolaldehyde | D-fructose-6-phosphate + Glyceraldehyde3-phosphate ⇌ D-Xylulose5-phosphate + D-Erythrose4-phosphate | cytosol | 2.2.1.1 | peg.880 and peg.881 | -
rxn01116: D-Ribulose-5-phosphate 3-epimerase | D-Ribulose5-phosphate ⇌ D-Xylulose5-phosphate | cytosol | 5.1.3.1 | peg.1256 | -
rxn01200: Sedoheptulose-7-phosphate:D-glyceraldehyde-3-phosphate | Glyceraldehyde3-phosphate + Sedoheptulose7-phosphate ⇌ ribose-5-phosphate + D-Xylulose5-phosphate | cytosol | 2.2.1.1 | peg.880 and peg.881 | -